Fatty acid synthesis in Faecalibacterium prausnitzii SL3 3
Subsystem of AGORA2 Faecalibacterium prausnitzii SL3 3, a genome-scale metabolic model of Faecalibacterium prausnitzii SL3 3, version 2.01. It holds 111 reactions and 8 genes.

1. 10-methyl-undecanoyl-ACPmalonyl-[acyl-carrier-protein] C-acyltransferase (decarboxylating) (3OAS10M11), EC 2.3.1.41
   10-methyl-undecanoyl-ACP + H+ + Malonyl-[acyl-carrier protein] => 12-methyl-3-oxo-tridecanoyl-ACP + acyl carrier protein + CO2  (cytosol)
   Genes: g.2830.peg.464 and g.2830.peg.473

2. 12-methyl-3-oxo-tridecanoyl-ACPNADP+ oxidoreductase (3OAR12M13), EC 1.1.1.100
   12-methyl-3-oxo-tridecanoyl-ACP + H+ + NADPH <=> 12-methyl-3-hydroxy-tridecanoyl-ACP + NADP+  (cytosol)
   Genes: g.2830.peg.2781 or g.2830.peg.546 or g.2830.peg.80

3. 3-oxoacyl-[acyl-carrier-protein] synthase (n-C12:1) (3OAS121), EC 2.3.1.41
   cis-dec-3-enoyl-[acyl-carrier protein] (n-C10:1) + H+ + Malonyl-[acyl-carrier protein] => 3-oxo-cis-dodec-5-enoyl-[acyl-carrier protein] + acyl carrier protein + CO2  (cytosol)

4. 12-methyl-tridecanoyl-ACPmalonyl-[acyl-carrier-protein] C-acyltransferase (decarboxylating) (3OAS12M13), EC 2.3.1.41
   12-methyl-tridecanoyl-ACP + H+ + Malonyl-[acyl-carrier protein] => 14-methyl-3-oxo-pentadecanoyl-ACP + acyl carrier protein + CO2  (cytosol)
   Genes: g.2830.peg.464 and g.2830.peg.473

5. 14-methyl-3-oxo-pentadecanoyl-ACPNADP+ oxidoreductase (3OAR14M15), EC 1.1.1.100
   14-methyl-3-oxo-pentadecanoyl-ACP + H+ + NADPH <=> 14-methyl-3-hydroxy-pentadecanoyl-ACP + NADP+  (cytosol)
   Genes: g.2830.peg.2781 or g.2830.peg.546 or g.2830.peg.80

6. 3-oxoacyl-[acyl-carrier-protein] synthase (n-C16:1) (3OAS161), EC 2.3.1.41
   H+ + Malonyl-[acyl-carrier protein] + cis-tetradec-7-enoyl-[acyl-carrier protein] (n-C14:1) => 3-oxo-cis-palm-9-eoyl-[acyl-carrier protein] + acyl carrier protein + CO2  (cytosol)

7. 3-oxoacyl-[acyl-carrier-protein] synthase (n-C18:1) (3OAS181), EC 2.3.1.41
   H+ + cis-hexadec-9-enoyl-[acyl-carrier protein] (n-C16:1) + Malonyl-[acyl-carrier protein] => 3-oxo-cis-vacc-11-enoyl-[acyl-carrier protein] + acyl carrier protein + CO2  (cytosol)

8. 2-methylpropionyl-ACPmalonyl-[acyl-carrier-protein] C-acyltransferase (decarboxylating) (3OAS2M3), EC 2.3.1.41
   2-methylpropionyl-ACP,isobutyryl-ACP + H+ + Malonyl-[acyl-carrier protein] => 4-methyl-3-oxo-pentanoyl-ACP + acyl carrier protein + CO2  (cytosol)
   Genes: g.2830.peg.464 and g.2830.peg.473

9. 4-methyl-3-oxo-pentanoyl-ACPNADP+ oxidoreductase (3OAR4M5), EC 1.1.1.100
   4-methyl-3-oxo-pentanoyl-ACP + H+ + NADPH <=> 4-methyl-3-hydroxy-pentanoyl-ACP + NADP+  (cytosol)
   Genes: g.2830.peg.80 or g.2830.peg.546 or g.2830.peg.2781

10. 3-methylbutanoyl-ACPmalonyl-[acyl-carrier-protein] C-acyltransferase (decarboxylating) (3OAS3M4), EC 2.3.1.41
   3-methylbutanoyl-ACP,isovaleryl-ACP + H+ + Malonyl-[acyl-carrier protein] => 5-methyl-3-oxo-hexanoyl-ACP + acyl carrier protein + CO2  (cytosol)
   Genes: g.2830.peg.464 and g.2830.peg.473

11. 5-methyl-3-oxo-hexanoyl-ACPNADP+ oxidoreductase (3OAR5M6), EC 1.1.1.100
   5-methyl-3-oxo-hexanoyl-ACP + H+ + NADPH <=> 5-methyl-3-hydroxy-hexanoyl-ACP + NADP+  (cytosol)
   Genes: g.2830.peg.2781 or g.2830.peg.80 or g.2830.peg.546

12. 5-methyl-3-hydroxy-hexanoyl-ACP hydro-lyase (3HAD5M6), EC 4.2.1.59
   5-methyl-3-hydroxy-hexanoyl-ACP => 5-methyl-trans-hex-2-enoyl-ACP + H2O  (cytosol)

13. 5mthex2eACP[c][e]:nad[c]P+ oxidoreductase (A-specific) (EAR5M6), EC 1.3.1.10
   5-methyl-trans-hex-2-enoyl-ACP + H+ + NADPH => 5-methyl-hexanoyl-ACP + NADP+  (cytosol)

14. 5-methyl-hexanoyl-ACPmalonyl-[acyl-carrier-protein] C-acyltransferase (decarboxylating) (3OAS5M6), EC 2.3.1.41
   5-methyl-hexanoyl-ACP + H+ + Malonyl-[acyl-carrier protein] => 7-methyl-3-oxo-octanoyl-ACP + acyl carrier protein + CO2  (cytosol)
   Genes: g.2830.peg.464 and g.2830.peg.473

15. 7-methyl-3-oxo-octanoyl-ACPNADP+ oxidoreductase (3OAR7M8), EC 1.1.1.100
   7-methyl-3-oxo-octanoyl-ACP + H+ + NADPH <=> 7-methyl-3-hydroxy-octanoyl-ACP + NADP+  (cytosol)
   Genes: g.2830.peg.80 or g.2830.peg.546 or g.2830.peg.2781

16. 7-methyl-3-hydroxy-octanoyl-ACP hydro-lyase (3HAD7M8), EC 4.2.1.59
   7-methyl-3-hydroxy-octanoyl-ACP => 7-methyl-trans-oct-2-enoyl-ACP + H2O  (cytosol)

17. 7mtoct2eACP[c][e]:nad[c]P+ oxidoreductase (A-specific) (EAR7M8), EC 1.3.1.10
   7-methyl-trans-oct-2-enoyl-ACP + H+ + NADPH => 7-methyl-octanoyl-ACP + NADP+  (cytosol)

18. 7-methyl-octanoyl-ACPmalonyl-[acyl-carrier-protein] C-acyltransferase (decarboxylating) (3OAS7M8), EC 2.3.1.41
   7-methyl-octanoyl-ACP + H+ + Malonyl-[acyl-carrier protein] => 9-methyl-3-oxo-decanoyl-ACP + acyl carrier protein + CO2  (cytosol)
   Genes: g.2830.peg.473 and g.2830.peg.464

19. 9-methyl-3-oxo-decanoyl-ACPNADP+ oxidoreductase (3OAR9M10), EC 1.1.1.100
   9-methyl-3-oxo-decanoyl-ACP + H+ + NADPH <=> 9-methyl-3-hydroxy-decanoyl-ACP + NADP+  (cytosol)
   Genes: g.2830.peg.2781 or g.2830.peg.80 or g.2830.peg.546

20. 9-methyl-3-hydroxy-decanoyl-ACP hydro-lyase (3HAD9M10), EC 4.2.1.59
   9-methyl-3-hydroxy-decanoyl-ACP => 9-methyl-trans-dec-2-enoyl-ACP + H2O  (cytosol)

21. 9-methyl-trans-dec-2-enoyl-ACPNAD+ oxidoreductase (A-specific) (EAR9M10x), EC 1.3.1.9
   9-methyl-trans-dec-2-enoyl-ACP + H+ + NADH => 9-methyl-decanoyl-ACP + NAD+  (cytosol)

22. 9-methyl-decanoyl-ACPmalonyl-[acyl-carrier-protein] C-acyltransferase (decarboxylating) (3OAS9M10), EC 2.3.1.41
   9-methyl-decanoyl-ACP + H+ + Malonyl-[acyl-carrier protein] => 11-methyl-3-oxo-dodecanoyl-ACP + acyl carrier protein + CO2  (cytosol)
   Genes: g.2830.peg.473 and g.2830.peg.464

23. 11-methyl-3-oxo-dodecanoyl-ACPNADP+ oxidoreductase (3OAR11M12), EC 1.1.1.100
   11-methyl-3-oxo-dodecanoyl-ACP + H+ + NADPH <=> 11-methyl-3-hydroxy-dodecanoyl-ACP + NADP+  (cytosol)
   Genes: g.2830.peg.546 or g.2830.peg.80 or g.2830.peg.2781

24. 11-methyl-3-hydroxy-dodecanoyl-ACP hydro-lyase (3HAD11M12), EC 4.2.1.59
   11-methyl-3-hydroxy-dodecanoyl-ACP => 11-methyl-trans-dodec-2-enoyl-ACP + H2O  (cytosol)

25. 11-methyl-trans-dodec-2-enoyl-ACPNAD+ oxidoreductase (A-specific) (EAR11M12x), EC 1.3.1.9
   11-methyl-trans-dodec-2-enoyl-ACP + H+ + NADH => 11-methyl-dodecanoyl-ACP + NAD+  (cytosol)

26. 11-methyl-dodecanoyl-ACPmalonyl-[acyl-carrier-protein] C-acyltransferase (decarboxylating) (3OAS11M12), EC 2.3.1.41
   11-methyl-dodecanoyl-ACP + H+ + Malonyl-[acyl-carrier protein] => 13-methyl-3-oxo-tetra-decanoyl-ACP + acyl carrier protein + CO2  (cytosol)
   Genes: g.2830.peg.473 and g.2830.peg.464

27. 13-methyl-3-oxo-tetra-decanoyl-ACPNADP+ oxidoreductase (3OAR13M14), EC 1.1.1.100
   13-methyl-3-oxo-tetra-decanoyl-ACP + H+ + NADPH <=> 13-methyl-3-hydroxy-tetra-decanoyl-ACP + NADP+  (cytosol)
   Genes: g.2830.peg.546 or g.2830.peg.80 or g.2830.peg.2781

28. 13-methyl-3-hydroxy-tetra-decanoyl-ACP hydro-lyase (3HAD13M14), EC 4.2.1.59
   13-methyl-3-hydroxy-tetra-decanoyl-ACP => 13-methyl-trans-tetra-dec-2-enoyl-ACP + H2O  (cytosol)

29. 13-methyl-trans-tetra-dec-2-enoyl-ACPNAD+ oxidoreductase (A-specific) (EAR13M14x), EC 1.3.1.9
   13-methyl-trans-tetra-dec-2-enoyl-ACP + H+ + NADH => 13-methyl-tetra-decanoyl-ACP + NAD+  (cytosol)

30. 13-methyl-tetra-decanoyl-ACPmalonyl-[acyl-carrier-protein] C-acyltransferase (decarboxylating) (3OAS13M14), EC 2.3.1.41
   13-methyl-tetra-decanoyl-ACP + H+ + Malonyl-[acyl-carrier protein] => 15-methyl-3-oxo-hexa-decanoyl-ACP + acyl carrier protein + CO2  (cytosol)
   Genes: g.2830.peg.464 and g.2830.peg.473

31. 15-methyl-3-oxo-hexa-decanoyl-ACPNADP+ oxidoreductase (3OAR15M16), EC 1.1.1.100
   15-methyl-3-oxo-hexa-decanoyl-ACP + H+ + NADPH <=> 15-methyl-3-hydroxy-hexa-decanoyl-ACP + NADP+  (cytosol)
   Genes: g.2830.peg.2781 or g.2830.peg.80 or g.2830.peg.546

32. 15-methyl-3-hydroxy-hexa-decanoyl-ACP hydro-lyase (3HAD15M16), EC 4.2.1.59
   15-methyl-3-hydroxy-hexa-decanoyl-ACP => 15-methyl-trans-hexa-dec-2-enoyl-ACP + H2O  (cytosol)

33. 15mtpalm2eACP[c][e]:nad[c]P+ oxidoreductase (A-specific) (EAR15M16), EC 1.3.1.10
   15-methyl-trans-hexa-dec-2-enoyl-ACP + H+ + NADPH => 15-methyl-hexa-decanoyl-ACP + NADP+  (cytosol)

34. 4-methyl-3-oxo-hexanoyl-ACPmalonyl-[acyl-carrier-protein] C-acyltransferase (decarboxylating) (3OAS4M3O6), EC 2.3.1.41
   2-methylbutanoyl-ACP,2-methylbutyryl-ACP + H+ + Malonyl-[acyl-carrier protein] => 4-methyl-3-oxo-hexanoyl-ACP + acyl carrier protein + CO2  (cytosol)
   Genes: g.2830.peg.473 and g.2830.peg.464

35. 4-methyl-3-oxo-hexanoyl-ACPNADP+ oxidoreductase (3OAR4M6), EC 1.1.1.100
   4-methyl-3-oxo-hexanoyl-ACP + H+ + NADPH <=> 4-methyl-3-hydroxy-hexanoyl-ACP + NADP+  (cytosol)
   Genes: g.2830.peg.2781 or g.2830.peg.80 or g.2830.peg.546

36. 4-methyl-3-hydroxy-hexanoyl-ACP hydro-lyase (3HAD4M6), EC 4.2.1.59
   4-methyl-3-hydroxy-hexanoyl-ACP => 4-methyl-trans-hex-2-enoyl-ACP + H2O  (cytosol)

37. 4mthex2eACP[c][e]:nad[c]P+ oxidoreductase (A-specific) (EAR4M6), EC 1.3.1.10
   4-methyl-trans-hex-2-enoyl-ACP + H+ + NADPH => 4-methyl-hexanoyl-ACP + NADP+  (cytosol)

38. 4-methyl-hexanoyl-ACPmalonyl-[acyl-carrier-protein] C-acyltransferase (decarboxylating) (3OAS4M6), EC 2.3.1.41
   4-methyl-hexanoyl-ACP + H+ + Malonyl-[acyl-carrier protein] => 6-methyl-3-oxo-octanoyl-ACP + acyl carrier protein + CO2  (cytosol)
   Genes: g.2830.peg.464 and g.2830.peg.473

39. 6-methyl-3-oxo-octanoyl-ACPNADP+ oxidoreductase (3OAR6M8), EC 1.1.1.100
   6-methyl-3-oxo-octanoyl-ACP + H+ + NADPH <=> 6-methyl-3-hydroxy-octanoyl-ACP + NADP+  (cytosol)
   Genes: g.2830.peg.2781 or g.2830.peg.80 or g.2830.peg.546

40. 6-methyl-3-hydroxy-octanoyl-ACP hydro-lyase (3HAD6M8), EC 4.2.1.59
   6-methyl-3-hydroxy-octanoyl-ACP => 6-methyl-trans-oct-2-enoyl-ACP + H2O  (cytosol)

41. 6-methyl-trans-oct-2-enoyl-ACPNAD+ oxidoreductase (A-specific) (EAR6M8x), EC 1.3.1.9
   6-methyl-trans-oct-2-enoyl-ACP + H+ + NADH => 6-methyl-octanoyl-ACP + NAD+  (cytosol)

42. 6-methyl-octanoyl-ACPmalonyl-[acyl-carrier-protein] C-acyltransferase (decarboxylating) (3OAS6M8), EC 2.3.1.41
   6-methyl-octanoyl-ACP + H+ + Malonyl-[acyl-carrier protein] => 8-methyl-3-oxo-decanoyl-ACP + acyl carrier protein + CO2  (cytosol)
   Genes: g.2830.peg.473 and g.2830.peg.464

43. 8-methyl-3-oxo-decanoyl-ACPNADP+ oxidoreductase (3OAR8M10), EC 1.1.1.100
   8-methyl-3-oxo-decanoyl-ACP + H+ + NADPH <=> 8-methyl-3-hydroxy-decanoyl-ACP + NADP+  (cytosol)
   Genes: g.2830.peg.80 or g.2830.peg.546 or g.2830.peg.2781

44. 8-methyl-3-hydroxy-decanoyl-ACP hydro-lyase (3HAD8M10), EC 4.2.1.59
   8-methyl-3-hydroxy-decanoyl-ACP => 8-methyl-trans-dec-2-enoyl-ACP + H2O  (cytosol)

45. 8-methyl-trans-dec-2-enoyl-ACPNAD+ oxidoreductase (A-specific) (EAR8M10x), EC 1.3.1.9
   8-methyl-trans-dec-2-enoyl-ACP + H+ + NADH => 8-methyl-decanoyl-ACP + NAD+  (cytosol)

46. 8-methyl-decanoyl-ACPmalonyl-[acyl-carrier-protein] C-acyltransferase (decarboxylating) (3OAS8M10), EC 2.3.1.41
   8-methyl-decanoyl-ACP + H+ + Malonyl-[acyl-carrier protein] => 10-methyl-3-oxo-dodecanoyl-ACP + acyl carrier protein + CO2  (cytosol)
   Genes: g.2830.peg.473 and g.2830.peg.464

47. 10-methyl-3-oxo-dodecanoyl-ACPNADP+ oxidoreductase (3OAR10M12), EC 1.1.1.100
   10-methyl-3-oxo-dodecanoyl-ACP + H+ + NADPH <=> 10-methyl-3-hydroxy-dodecanoyl-ACP + NADP+  (cytosol)
   Genes: g.2830.peg.80 or g.2830.peg.546 or g.2830.peg.2781

48. 10-methyl-3-hydroxy-dodecanoyl-ACP hydro-lyase (3HAD10M12), EC 4.2.1.59
   10-methyl-3-hydroxy-dodecanoyl-ACP => 10-methyl-trans-dodec-2-enoyl-ACP + H2O  (cytosol)

49. 10mtddec2eACP[c][e]:nad[c]P+ oxidoreductase (A-specific) (EAR10M12), EC 1.3.1.10
   10-methyl-trans-dodec-2-enoyl-ACP + H+ + NADPH => 10-methyl-dodecanoyl-ACP + NADP+  (cytosol)

50. 10-methyl-dodecanoyl-ACPmalonyl-[acyl-carrier-protein] C-acyltransferase (decarboxylating) (3OAS10M12), EC 2.3.1.41
   10-methyl-dodecanoyl-ACP + H+ + Malonyl-[acyl-carrier protein] => 12-methyl-3-oxo-tetra-decanoyl-ACP + acyl carrier protein + CO2  (cytosol)
   Genes: g.2830.peg.473 and g.2830.peg.464

51. 12-methyl-3-oxo-tetra-decanoyl-ACPNADP+ oxidoreductase (3OAR12M14), EC 1.1.1.100
   12-methyl-3-oxo-tetra-decanoyl-ACP + H+ + NADPH <=> 12-methyl-3-hydroxy-tetra-decanoyl-ACP + NADP+  (cytosol)
   Genes: g.2830.peg.80 or g.2830.peg.546 or g.2830.peg.2781

52. 12-methyl-3-hydroxy-tetra-decanoyl-ACP hydro-lyase (3HAD12M14), EC 4.2.1.59
   12-methyl-3-hydroxy-tetra-decanoyl-ACP => 12-methyl-trans-tetra-dec-2-enoyl-ACP + H2O  (cytosol)

53. 12-methyl-trans-tetra-dec-2-enoyl-ACPNAD+ oxidoreductase (A-specific) (EAR12M14x), EC 1.3.1.9
   12-methyl-trans-tetra-dec-2-enoyl-ACP + H+ + NADH => 12-methyl-tetra-decanoyl-ACP + NAD+  (cytosol)

54. 12-methyl-tetra-decanoyl-ACPmalonyl-[acyl-carrier-protein] C-acyltransferase (decarboxylating) (3OAS12M14), EC 2.3.1.41
   12-methyl-tetra-decanoyl-ACP + H+ + Malonyl-[acyl-carrier protein] => 14-methyl-3-oxo-hexa-decanoyl-ACP + acyl carrier protein + CO2  (cytosol)
   Genes: g.2830.peg.464 and g.2830.peg.473

55. 14-methyl-3-oxo-hexa-decanoyl-ACPNADP+ oxidoreductase (3OAR14M16), EC 1.1.1.100
   14-methyl-3-oxo-hexa-decanoyl-ACP + H+ + NADPH <=> 14-methyl-3-hydroxy-hexa-decanoyl-ACP + NADP+  (cytosol)
   Genes: g.2830.peg.2781 or g.2830.peg.546 or g.2830.peg.80

56. 14-methyl-3-hydroxy-hexa-decanoyl-ACP hydro-lyase (3HAD14M16), EC 4.2.1.59
   14-methyl-3-hydroxy-hexa-decanoyl-ACP => 14-methyl-trans-hexa-dec-2-enoyl-ACP + H2O  (cytosol)

57. 14mtpalm2eACP[c][e]:nad[c]P+ oxidoreductase (A-specific) (EAR14M16), EC 1.3.1.10
   14-methyl-trans-hexa-dec-2-enoyl-ACP + H+ + NADPH => 14-methyl-hexa-decanoyl-ACP + NADP+  (cytosol)

58. 4-methyl-pentanoyl-ACPmalonyl-[acyl-carrier-protein] C-acyltransferase (decarboxylating) (3OAS4M5), EC 2.3.1.41
   4-methyl-pentanoyl-ACP + H+ + Malonyl-[acyl-carrier protein] => 6-methyl-3-oxo-heptanoyl-ACP + acyl carrier protein + CO2  (cytosol)
   Genes: g.2830.peg.473 and g.2830.peg.464

59. 6-methyl-3-oxo-heptanoyl-ACPNADP+ oxidoreductase (3OAR6M7), EC 1.1.1.100
   6-methyl-3-oxo-heptanoyl-ACP + H+ + NADPH <=> 6-methyl-3-hydroxy-heptanoyl-ACP + NADP+  (cytosol)
   Genes: g.2830.peg.80 or g.2830.peg.546 or g.2830.peg.2781

60. 6-methyl-heptanoyl-ACPmalonyl-[acyl-carrier-protein] C-acyltransferase (decarboxylating) (3OAS6M7), EC 2.3.1.41
   6-methyl-heptanoyl-ACP + H+ + Malonyl-[acyl-carrier protein] => 8-methyl-3-oxo-nonanoyl-ACP + acyl carrier protein + CO2  (cytosol)
   Genes: g.2830.peg.473 and g.2830.peg.464

61. 8-methyl-3-oxo-nonanoyl-ACPNADP+ oxidoreductase (3OAR8M9), EC 1.1.1.100
   8-methyl-3-oxo-nonanoyl-ACP + H+ + NADPH <=> 8-methyl-3-hydroxy-nonanoyl-ACP + NADP+  (cytosol)
   Genes: g.2830.peg.80 or g.2830.peg.546 or g.2830.peg.2781

62. 8-methyl-nonanoyl-ACPmalonyl-[acyl-carrier-protein] C-acyltransferase (decarboxylating) (3OAS8M9), EC 2.3.1.41
   8-methyl-nonanoyl-ACP + H+ + Malonyl-[acyl-carrier protein] => 10-methyl-3-oxo-undecanoyl-ACP + acyl carrier protein + CO2  (cytosol)
   Genes: g.2830.peg.464 and g.2830.peg.473

63. 10-methyl-3-oxo-undecanoyl-ACPNADP+ oxidoreductase (3OAR10M11), EC 1.1.1.100
   10-methyl-3-oxo-undecanoyl-ACP + H+ + NADPH <=> 10-methyl-3-hydroxy-undecanoyl-ACP + NADP+  (cytosol)
   Genes: g.2830.peg.2781 or g.2830.peg.80 or g.2830.peg.546

64. enoyl-[acyl-carrier-protein] reductase (NADH) (n-C12:1) (EAR121x), EC 1.3.1.9
   H+ + NADH + trans-3-cis-5-dodecenoyl-[acyl-carrier protein] => cis-dodec-5-enoyl-[acyl-carrier protein] (n-C12:1) + NAD+  (cytosol)

65. 3-oxoacyl-[acyl-carrier-protein] synthase (n-C14:1) (3OAS141), EC 2.3.1.41
   cis-dodec-5-enoyl-[acyl-carrier protein] (n-C12:1) + H+ + Malonyl-[acyl-carrier protein] => 3-oxo-cis-myristol-7-eoyl-[acyl-carrier protein] + acyl carrier protein + CO2  (cytosol)

66. 3-hydroxyacyl-CoA ((R)-3-hydroxybutanoyl-CoA) (ECOAH1R), EC 4.2.1.55
   (R)-3-hydroxybutanoyl-CoA(4-) <=> crotonoyl-CoA(4-) + H2O  (cytosol)
   Genes: g.2830.peg.2825

67. 3-hydroxyacyl-CoA dehydratase (3-hydroxybutanoyl-CoA) (ECOAH1), EC 4.2.1.17
   (S)-3-hydroxybutanoyl-CoA(4-) <=> crotonoyl-CoA(4-) + H2O  (cytosol)

68. fatty-acid--CoA ligase (tetradecanoate) (FACOAL140)
   ATP + CoA + tetradecanoate (n-C14:0) <=> AMP + Diphosphate + Tetradecanoyl-CoA (n-C14:0CoA)  (cytosol)
   Genes: g.2830.peg.586 or g.2830.peg.1527

69. C160 Fatty Acid Activation (FACOAL160i), EC 6.2.1.3
   ATP + CoA + Hexadecanoate (n-C16:0) => AMP + Palmitoyl-CoA (n-C16:0CoA) + Diphosphate  (cytosol)
   Genes: g.2830.peg.1527 or g.2830.peg.586

70. Fatty-Acid- Coenzyme A Ligase (Hexadecenoate) (FACOAL161)
   ATP + CoA + Hexadecenoate (n-C16:1) <=> AMP + Hexadecenoyl-CoA (n-C16:1CoA) + Diphosphate  (cytosol)
   Genes: g.2830.peg.586 or g.2830.peg.1527

71. C180 Fatty Acid Activation (FACOAL180i), EC 6.2.1.3
   ATP + CoA + octadecanoate (n-C18:0) => AMP + Diphosphate + Stearoyl-CoA (n-C18:0CoA)  (cytosol)
   Genes: g.2830.peg.1527 or g.2830.peg.586

72. C181 Fatty Acid Activation (FACOAL181i), EC 6.2.1.3
   ATP + CoA + octadecenoate (n-C18:1) => AMP + Octadecenoyl-CoA (n-C18:1CoA) + Diphosphate  (cytosol)
   Genes: g.2830.peg.586 or g.2830.peg.1527

73. fatty-acid--CoA ligase (ANTEISO15) (FACOALAI15), EC 6.2.1.3
   ATP + CoA + Fatty acid (Anteiso-C15:0) <=> fa4coa,Anteiso-C15:0 CoA Anteisopentadecanoyl-CoA + AMP + Diphosphate  (cytosol)
   Genes: g.2830.peg.1527 or g.2830.peg.586

74. fatty-acid--CoA ligase (ANTEISO17) (FACOALAI17), EC 6.2.1.3
   ATP + CoA + Fatty acid (Anteiso-C17:0) <=> fa12coa,Anteiso-C17:0 CoA Anteisoheptadecanoyl-CoA + AMP + Diphosphate  (cytosol)
   Genes: g.2830.peg.586 or g.2830.peg.1527

75. fatty-acid--CoA ligase (ISO14) (FACOALI14), EC 6.2.1.3
   ATP + CoA + Fatty acid (Iso-C14:0) <=> AMP + fa1coa,Iso-C14:0 CoA Isotetradecanoyl-CoA + Diphosphate  (cytosol)
   Genes: g.2830.peg.586 or g.2830.peg.1527

76. fatty-acid--CoA ligase (ISO15) (FACOALI15), EC 6.2.1.3
   ATP + CoA + Fatty acid (Iso-C15:0) <=> AMP + fa3coa,Iso-C15:0 CoA Isopentadecanoyl-CoA + Diphosphate  (cytosol)
   Genes: g.2830.peg.1527 or g.2830.peg.586

77. fatty-acid--CoA ligase (ISO16) (FACOALI16), EC 6.2.1.3
   ATP + CoA + Fatty acid (iso-C16:0) <=> AMP + fa6coa,Iso-C16:0 CoA Isohexadecanoyl-CoA + Diphosphate  (cytosol)
   Genes: g.2830.peg.1527 or g.2830.peg.586

78. fatty-acid--CoA ligase (ISO17) (FACOALI17), EC 6.2.1.3
   ATP + CoA + Fatty acid (Iso-C17:0) <=> AMP + fa11coa, Iso-C17:0 CoA Isoheptadecanoyl-CoA + Diphosphate  (cytosol)
   Genes: g.2830.peg.586 or g.2830.peg.1527

79. 3-hydroxyacyl-CoA dehydrogenase (acetoacetyl-CoA) (HACD1), EC 1.1.1.35
   Acetoacetyl-CoA + H+ + NADH <=> (S)-3-hydroxybutanoyl-CoA(4-) + NAD+  (cytosol)

80. beta-ketoacyl-ACP synthase (KAS14), EC 2.3.1.41
   Acetyl-ACP + H+ + Malonyl-[acyl-carrier protein] => acyl carrier protein + Acetoacetyl-ACP + CO2  (cytosol)
   Genes: g.2830.peg.464 and g.2830.peg.473

81. 3-oxoacyl-[acyl-carrier-protein] reductase (n-C4:0) (3OAR40), EC 1.1.1.100
   Acetoacetyl-ACP + H+ + NADPH <=> (3R)-3-Hydroxyacyl-[acyl-carrier protein] + NADP+  (cytosol)
   Genes: g.2830.peg.2781 or g.2830.peg.80 or g.2830.peg.546

82. 3-hydroxyacyl-[acyl-carrier-protein] dehydratase (n-C4:0) (3HAD40), EC 4.2.1.59
   (3R)-3-Hydroxyacyl-[acyl-carrier protein] => But-2-enoyl-[acyl-carrier protein] + H2O  (cytosol)

83. enoyl-[acyl-carrier-protein] reductase (NADH) (n-C4:0) (EAR40x), EC 1.3.1.9
   But-2-enoyl-[acyl-carrier protein] + H+ + NADH => Butyryl-ACP (n-C4:0ACP) + NAD+  (cytosol)

84. 3-oxoacyl-[acyl-carrier-protein] synthase (n-C6:0) (3OAS60), EC 2.3.1.41
   Butyryl-ACP (n-C4:0ACP) + H+ + Malonyl-[acyl-carrier protein] => 3-Oxohexanoyl-[acyl-carrier protein] + acyl carrier protein + CO2  (cytosol)
   Genes: g.2830.peg.464 and g.2830.peg.473

85. 3-oxoacyl-[acyl-carrier-protein] reductase (n-C6:0) (3OAR60), EC 1.1.1.100
   3-Oxohexanoyl-[acyl-carrier protein] + H+ + NADPH <=> (R)-3-Hydroxyhexanoyl-[acyl-carrier protein] + NADP+  (cytosol)
   Genes: g.2830.peg.2781 or g.2830.peg.546 or g.2830.peg.80

86. 3-hydroxyacyl-[acyl-carrier-protein] dehydratase (n-C6:0) (3HAD60), EC 4.2.1.59
   (R)-3-Hydroxyhexanoyl-[acyl-carrier protein] => H2O + trans-Hex-2-enoyl-[acyl-carrier protein]  (cytosol)

87. enoyl-[acyl-carrier-protein] reductase (NADH) (n-C6:0) (EAR60x), EC 1.3.1.9
   H+ + NADH + trans-Hex-2-enoyl-[acyl-carrier protein] => Hexanoyl-ACP (n-C6:0ACP) + NAD+  (cytosol)

88. 3-oxoacyl-[acyl-carrier-protein] synthase (n-C8:0) (3OAS80), EC 2.3.1.41
   H+ + Hexanoyl-ACP (n-C6:0ACP) + Malonyl-[acyl-carrier protein] => 3-Oxooctanoyl-[acyl-carrier protein] + acyl carrier protein + CO2  (cytosol)
   Genes: g.2830.peg.473 and g.2830.peg.464

89. 3-oxoacyl-[acyl-carrier-protein] reductase (n-C8:0) (3OAR80), EC 1.1.1.100
   3-Oxooctanoyl-[acyl-carrier protein] + H+ + NADPH <=> (R)-3-Hydroxyoctanoyl-[acyl-carrier protein] + NADP+  (cytosol)
   Genes: g.2830.peg.2781 or g.2830.peg.546 or g.2830.peg.80

90. 3-hydroxyacyl-[acyl-carrier-protein] dehydratase (n-C8:0) (3HAD80), EC 4.2.1.59
   (R)-3-Hydroxyoctanoyl-[acyl-carrier protein] => H2O + trans-Oct-2-enoyl-[acyl-carrier protein]  (cytosol)

91. enoyl-[acyl-carrier-protein] reductase (NADH) (n-C8:0) (EAR80x), EC 1.3.1.9
   H+ + NADH + trans-Oct-2-enoyl-[acyl-carrier protein] => NAD+ + Octanoyl-ACP (n-C8:0ACP)  (cytosol)

92. 3-oxoacyl-[acyl-carrier-protein] synthase (n-C10:0) (3OAS100), EC 2.3.1.41
   H+ + Malonyl-[acyl-carrier protein] + Octanoyl-ACP (n-C8:0ACP) => 3-Oxodecanoyl-[acyl-carrier protein] + acyl carrier protein + CO2  (cytosol)
   Genes: g.2830.peg.473 and g.2830.peg.464

93. 3-oxoacyl-[acyl-carrier-protein] reductase (n-C10:0) (3OAR100), EC 1.1.1.100
   3-Oxodecanoyl-[acyl-carrier protein] + H+ + NADPH <=> (R)-3-Hydroxydecanoyl-[acyl-carrier protein] + NADP+  (cytosol)
   Genes: g.2830.peg.80 or g.2830.peg.546 or g.2830.peg.2781

94. 3-hydroxyacyl-[acyl-carrier-protein] dehydratase (n-C10:0) (3HAD100), EC 4.2.1.59
   (R)-3-Hydroxydecanoyl-[acyl-carrier protein] => H2O + trans-Dec-2-enoyl-[acyl-carrier protein]  (cytosol)

95. enoyl-[acyl-carrier-protein] reductase (NADH) (n-C10:0) (EAR100x), EC 1.3.1.9
   H+ + NADH + trans-Dec-2-enoyl-[acyl-carrier protein] => Decanoyl-ACP (n-C10:0ACP) + NAD+  (cytosol)

96. 3-oxoacyl-[acyl-carrier-protein] synthase (n-C12:0) (3OAS120), EC 2.3.1.41
   Decanoyl-ACP (n-C10:0ACP) + H+ + Malonyl-[acyl-carrier protein] => 3-Oxododecanoyl-[acyl-carrier protein] + acyl carrier protein + CO2  (cytosol)
   Genes: g.2830.peg.473 and g.2830.peg.464

97. 3-oxoacyl-[acyl-carrier-protein] reductase (n-C12:0) (3OAR120), EC 1.1.1.100
   3-Oxododecanoyl-[acyl-carrier protein] + H+ + NADPH <=> (R)-3-Hydroxydodecanoyl-[acyl-carrier protein] + NADP+  (cytosol)
   Genes: g.2830.peg.2781 or g.2830.peg.80 or g.2830.peg.546

98. 3-hydroxyacyl-[acyl-carrier-protein] dehydratase (n-C12:0) (3HAD120), EC 4.2.1.59
   (R)-3-Hydroxydodecanoyl-[acyl-carrier protein] => H2O + trans-Dodec-2-enoyl-[acyl-carrier protein]  (cytosol)

99. enoyl-[acyl-carrier-protein] reductase (NADH) (n-C12:0) (EAR120x), EC 1.3.1.9
   H+ + NADH + trans-Dodec-2-enoyl-[acyl-carrier protein] => Dodecanoyl-ACP (n-C12:0ACP) + NAD+  (cytosol)

100. 3-oxoacyl-[acyl-carrier-protein] synthase (n-C14:0) (3OAS140), EC 2.3.1.41
   Dodecanoyl-ACP (n-C12:0ACP) + H+ + Malonyl-[acyl-carrier protein] => 3-Oxotetradecanoyl-[acyl-carrier protein] + acyl carrier protein + CO2  (cytosol)
   Genes: g.2830.peg.464 and g.2830.peg.473

101. 3-oxoacyl-[acyl-carrier-protein] reductase (n-C14:0) (3OAR140), EC 1.1.1.100
   3-Oxotetradecanoyl-[acyl-carrier protein] + H+ + NADPH <=> (R)-3-Hydroxytetradecanoyl-[acyl-carrier protein] + NADP+  (cytosol)
   Genes: g.2830.peg.546 or g.2830.peg.80 or g.2830.peg.2781

102. 3-hydroxyacyl-[acyl-carrier-protein] dehydratase (n-C14:0) (3HAD140), EC 4.2.1.59
   (R)-3-Hydroxytetradecanoyl-[acyl-carrier protein] => H2O + trans-Tetradec-2-enoyl-[acyl-carrier protein]  (cytosol)

103. enoyl-[acyl-carrier-protein] reductase (NADH) (n-C14:0) (EAR140x), EC 1.3.1.9
   H+ + NADH + trans-Tetradec-2-enoyl-[acyl-carrier protein] => Myristoyl-ACP (n-C14:0ACP) + NAD+  (cytosol)

104. 3-oxoacyl-[acyl-carrier-protein] synthase (n-C16:0) (3OAS160), EC 2.3.1.41
   H+ + Malonyl-[acyl-carrier protein] + Myristoyl-ACP (n-C14:0ACP) => 3-Oxohexadecanoyl-[acyl-carrier protein] + acyl carrier protein + CO2  (cytosol)
   Genes: g.2830.peg.464 and g.2830.peg.473

105. 3-oxoacyl-[acyl-carrier-protein] reductase (n-C16:0) (3OAR160), EC 1.1.1.100
   3-Oxohexadecanoyl-[acyl-carrier protein] + H+ + NADPH <=> R-3-hydroxypalmitoyl-[acyl-carrier protein] + NADP+  (cytosol)
   Genes: g.2830.peg.2781 or g.2830.peg.546 or g.2830.peg.80

106. 3-hydroxyacyl-[acyl-carrier-protein] dehydratase (n-C16:0) (3HAD160), EC 4.2.1.59
   R-3-hydroxypalmitoyl-[acyl-carrier protein] => H2O + trans-Hexadec-2-enoyl-[acyl-carrier protein]  (cytosol)

107. enoyl-[acyl-carrier-protein] reductase (NADH) (n-C16:0) (EAR160x), EC 1.3.1.9
   H+ + NADH + trans-Hexadec-2-enoyl-[acyl-carrier protein] => NAD+ + Palmitoyl-ACP (n-C16:0ACP)  (cytosol)

108. 3-oxoacyl-[acyl-carrier-protein] synthase (n-C18:0) (3OAS180), EC 2.3.1.41
   H+ + Malonyl-[acyl-carrier protein] + Palmitoyl-ACP (n-C16:0ACP) => 3-Oxooctadecanoyl-[acyl-carrier protein] + acyl carrier protein + CO2  (cytosol)
   Genes: g.2830.peg.464 and g.2830.peg.473

109. 3-oxoacyl-[acyl-carrier-protein] reductase (n-C18:0) (3OAR180), EC 1.1.1.100
   3-Oxooctadecanoyl-[acyl-carrier protein] + H+ + NADPH <=> (R)-3-Hydroxyoctadecanoyl-[acyl-carrier protein] + NADP+  (cytosol)
   Genes: g.2830.peg.2781 or g.2830.peg.80 or g.2830.peg.546

110. 3-hydroxyacyl-[acyl-carrier-protein] dehydratase (n-C18:0) (3HAD180), EC 4.2.1.59
   (R)-3-Hydroxyoctadecanoyl-[acyl-carrier protein] => H2O + trans-octadec-2-enoyl-[acyl-carrier protein]  (cytosol)

111. enoyl-[acyl-carrier-protein] reductase (NADH) (n-C18:0) (EAR180x), EC 1.3.1.9
   H+ + NADH + trans-octadec-2-enoyl-[acyl-carrier protein] => NAD+ + Octadecanoyl-ACP (n-C18:0ACP)  (cytosol)